Glyoxylate and dicarboxylate metabolism in Bacillus subtilis subsp. subtilis 6051-HGW
Subsystem of Path2Models BMID000000142249, a genome-scale metabolic model of Bacillus subtilis subsp. subtilis 6051-HGW. It holds 24 reactions and 27 genes.
The model assigns no subsystems; reactions are grouped by the KEGG pathway of their KEGG reaction, so a group may be only a fragment of its pathway. Arrows are two-way because the pipeline did not curate directions.

reaction | equation | compartment | EC | gene rule | PMID
MNXR30609_i: isocitrate hydro-lyase (cis-aconitate-forming) | H2O + cis-aconitate(3-) <=> isocitrate(3-) | intracellular | 4.2.1.3 | BSU6051_18000 | -
MNXR443_i: citrate hydro-lyase (cis-aconitate-forming) | H2O + cis-aconitate(3-) <=> citrate | intracellular | 4.2.1.3, 4.2.1.4 | BSU6051_18000 | -
MNXR1298_i: acetyl-CoA:oxaloacetate C-acetyltransferase (thioester-hydrolysing) | H2O + acetyl-CoA(4-) + oxaloacetate <=> H(+) + CoA + citrate | intracellular | 2.3.3.1, 2.3.3.3, 4.1.3.7 | BSU6051_09440 or BSU6051_24140 or BSU6051_29140 | -
MNXR341_i: Acetyl-CoA:acetyl-CoA C-acetyltransferase | CoA + acetoacetyl-CoA(4-) <=> 2 acetyl-CoA(4-) | intracellular | 2.3.1.16, 2.3.1.9 | BSU6051_10350 or BSU6051_24170 | -
MNXR32767_i: L-Glutamate:ammonia ligase (ADP-forming) | H(+) + L-glutamine zwitterion + ADP + phosphate <=> NH4(+) + ATP + L-glutamate | intracellular | 6.3.1.2 | BSU6051_17460 or BSU6051_02430 or BSU6051_14830 | -
MNXR2758_i: glycine synthase | glycine + (6S)-5,6,7,8-tetrahydrofolate + NAD(+) <=> NADH(2-) + CO(2) + NH4(+) + (6R)-5,10-methylenetetrahydrofolate | intracellular | 1.4.4.2, 1.8.1.4, 2.1.2.10 | BSU6051_32800 or BSU6051_24570 | -
MNXR3998_i: Oxalate carboxy-lyase | H(+) + oxalate(2-) <=> CO(2) + formate | intracellular | 4.1.1.2 | BSU6051_18670 or BSU6051_33240 | -
MNXR2200_i: Formate:NAD+ oxidoreductase | formate + NAD(+) <=> NADH(2-) + CO(2) | intracellular | 1.2.1.2 | BSU6051_12160 or BSU6051_27220 | -
MNXR3464_i: (S)-malate:NAD+ oxidoreductase | H(+) + NADH(2-) + oxaloacetate <=> NAD(+) + (S)-malate | intracellular | 1.1.1.299, 1.1.1.37, 1.1.1.38 | BSU6051_29120 | -
MNXR7120_i: meso-tartrate:NAD+ oxidoreductase | H(+) + NADH(2-) + 2-hydroxy-3-oxosuccinate(2-) <=> (2R,3S)-tartrate + NAD(+) | intracellular | 1.1.1.93, 1.3.1.7 | BSU6051_04000 | -
MNXR16467_i: R06180 | H(+) + NADH(2-) + 2-hydroxy-3-oxosuccinate(2-) <=> NAD(+) + L-tartrate | intracellular | 1.1.1.93 | BSU6051_04000 | -
MNXR2759_i: Glycolate:NAD+ oxidoreductase | H(+) + NADH(2-) + glyoxylate <=> glycolate + NAD(+) | intracellular | 1.1.1.26, 1.1.1.29, 1.1.1.79 | BSU6051_28690 | -
MNXR2764_i: Glycolate:oxygen 2-oxidoreductase | hydrogen peroxide + glyoxylate <=> glycolate + dioxygen | intracellular | 1.1.3.-, 1.1.3.15 | BSU6051_28690 | -
MNXR2760_i: glycolate:NADP+ oxidoreductase | H(+) + NADPH + glyoxylate <=> glycolate + NADP(+) | intracellular | 1.1.1.26, 1.1.1.79 | BSU6051_28690 | -
MNXR56637_i: glycolate:acceptor 2-oxidoreductase | AH2 + glyoxylate <=> glycolate + an oxidized electron acceptor | intracellular | 1.1.99.14 | BSU6051_28690 | -
MNXR1045_i: hydrogen-peroxide:hydrogen-peroxide oxidoreductase | 2 H2O + dioxygen <=> 2 hydrogen peroxide | intracellular | 1.11.1.21, 1.11.1.6 | BSU6051_08820 or BSU6051_38630 or BSU6051_39050 | -
MNXR2317_i: 10-Formyltetrahydrofolate amidohydrolase | H2O + 10-formyltetrahydrofolate(2-) <=> H(+) + formate + (6S)-5,6,7,8-tetrahydrofolate | intracellular | 3.5.1.10 | BSU6051_13110 | -
MNXR2619_i: 5,10-Methylenetetrahydrofolate:glycine hydroxymethyltransferase | (6R)-5,10-methylenetetrahydrofolate + H2O + glycine <=> L-serine + (6S)-5,6,7,8-tetrahydrofolate | intracellular | 2.1.2.1 | BSU6051_36900 or BSU6051_24570 | -
MNXR5465_i: L-Serine:glyoxylate aminotransferase | L-serine + glyoxylate <=> glycine + 3-hydroxypyruvate | intracellular | 2.6.1.45 | BSU6051_36900 | -
MNXR2756_i: ATP:(R)-glycerate 3-phosphotransferase | H(+) + 3-phospho-D-glycerate + ADP <=> D-glycerate + ATP | intracellular | 2.7.1.31 | BSU6051_40040 | -
MNXR3601_i: Methylmalonyl-CoA epimerase | (R)-methylmalonyl-CoA(5-) <=> (S)-methylmalonyl-CoA(5-) | intracellular | 5.1.99.1 | BSU6051_23930 | -
MNXR4384_i: Propanoyl-CoA:carbon-dioxide ligase (ADP-forming) | H(+) + (S)-methylmalonyl-CoA(5-) + ADP + phosphate <=> ATP + bicarbonate + propionyl-CoA(4-) | intracellular | 6.4.1.3 | BSU6051_23920 | -
MNXR1487_i: 4-hydroxy-2-oxoglutarate glyoxylate-lyase (pyruvate-forming) | pyruvate + glyoxylate <=> 4-hydroxy-2-oxoglutarate(2-) | intracellular | 4.1.1.3, 4.1.2.14, 4.1.3.16 | BSU6051_22100 | -
MNXR61288_i: (2S)-ethylmalonyl-CoA epimerase | (2S)-ethylmalonyl-CoA <=> (S)-ethylmalonyl-CoA | intracellular | 5.1.99.1 | BSU6051_23930 | -